One subsystem of draft (petemeng/metagenomics-best-practices), a genome-scale metabolic model of an organism or community that the file does not name: 60 reactions and 67 genes.
The model file names no subsystems; reactions are grouped by the subsystem or pathway that their identifiers have in BiGG, VMH, KEGG or MetaCyc, so a group may be only a fragment of its pathway.

- Arsenate + 2 Reduced glutathione + 2 H+ -> Arsenite + Oxidized glutathione + H2O in the cytosol. Arsenate reductase (EC 1.20.4.1), encoded by SGB_006__k141_43134_4. MetaNetX MNXR96113.
- Calcium [cytosol] + H+ [periplasm] -> Calcium [periplasm] + H+ [cytosol]. Calcium (Ca+2) transport out via proton antiport (periplasm), encoded by SGB_006__k141_26372_7. MetaNetX MNXR96437.
- Calcium [cytosol] + Sodium [periplasm] <-> Calcium [periplasm] + Sodium [cytosol]. Calcium / sodium antiporter (1:1), encoded by SGB_006__k141_45418_14. Rhea 29255, 29256; MetaNetX MNXR96460.
- 2 Chloride [cytosol] + H+ [periplasm] -> 2 Chloride [periplasm] + H+ [cytosol]. Chloride transport out via proton antiport (2:1) (periplasm), encoded by SGB_006__k141_8746_6. Rhea 29567, 29568; MetaNetX MNXR96796.
- Coprogen unloaded (no Fe(III)) + Iron (Fe3+) -> Coprogen in the extracellular space. Coprogen Fe-loading reaction (spontaneaous), spontaneous (no gene). MetaNetX MNXR96874.
- ATP [cytosol] + Copper [cytosol] + H2O [cytosol] -> ADP [cytosol] + Copper [periplasm] + H+ [cytosol] + Phosphate [cytosol]. Copper (Cu+2) ABC transporter (periplasm) (EC 3.6.3.4), encoded by SGB_006__k141_8235_1. Rhea 10376, 10377; MetaNetX MNXR96950.
- Hydrogen cyanide + Thiosulfate -> H+ + Sulfite + Thiocyanate in the periplasm. Cyanide sulfurtransferase (periplasmic) (EC 2.8.1.1), encoded by SGB_006__k141_47448_2. Rhea 16881, 16882; KEGG R01931; MetaNetX MNXR138187.
- ATP [cytosol] + Fe(III)dicitrate [periplasm] + H2O [cytosol] -> ADP [cytosol] + 2 Citrate [cytosol] + Iron (Fe3+) [cytosol] + H+ [cytosol] + Phosphate [cytosol]. Iron transport from ferric-dicitrate via ABC system (periplasm), encoded by SGB_006__k141_55319_2 or SGB_006__k141_55319_3 or (SGB_006__k141_18945_2 and SGB_006__k141_18945_3) or (SGB_006__k141_18945_1 and SGB_006__k141_18945_2 and SGB_006__k141_18945_3). MetaNetX MNXR99508.
- 2 Citrate + Iron (Fe3+) -> Fe(III)dicitrate in the extracellular space. Dicitrate Fe(III) binding (spontaneous), spontaneous (no gene).
- ATP [cytosol] + Fe-enterobactin [periplasm] + H2O [cytosol] -> ADP [cytosol] + Fe-enterobactin [cytosol] + H+ [cytosol] + Phosphate [cytosol]. Fe-enterobactin transport via ABC system (periplasm) (EC 3.6.3.34), encoded by SGB_006__k141_34610_3. MetaNetX MNXR99546.
- 2 Fe-enterobactin + Reduced riboflavin -> 2 Enterochelin + 2 Fe2+ + 2 H+ + Riboflavin C17H20N4O6 in the cytosol. Fe-enterobactin reduction (Fe(III)-unloading), no gene assigned. MetaNetX MNXR99545.
- Fe2+ [cytosol] + H+ [periplasm] -> Fe2+ [periplasm] + H+ [cytosol]. Iron (Fe+2) transport out via proton antiport (periplasm), encoded by SGB_006__k141_7540_5. Rhea 29439, 29440; MetaNetX MNXR99506.
- ATP [cytosol] + Fe2+ [periplasm] + H2O [cytosol] -> ADP [cytosol] + Fe2+ [cytosol] + H+ [cytosol] + Phosphate [cytosol]. Iron (II) transport via ABC system (periplasm), encoded by SGB_006__k141_41759_10 or SGB_006__k141_954_4. MetaNetX MNXR99504.
- Fe2+ [periplasm] + H+ [periplasm] -> Fe2+ [cytosol] + H+ [cytosol]. Iron (II) transport in via proton symport (periplasm), encoded by SGB_006__k141_12191_11. Rhea 29579, 29580; MetaNetX MNXR99501.
- 4 Fe2+ + 4 H+ + O2 -> 4 Iron (Fe3+) + 2 H2O in the periplasm. Ferroxidase (EC 1.16.3.1), encoded by SGB_006__k141_15683_10. Rhea 11148, 11149; KEGG R00078; MetaNetX MNXR99561.
- ATP [cytosol] + Iron (Fe3+) [periplasm] + H2O [cytosol] -> ADP [cytosol] + Iron (Fe3+) [cytosol] + H+ [cytosol] + Phosphate [cytosol]. Iron (III) transport via ABC system (periplasm to cytoplasm) (EC 3.6.3.30), encoded by SGB_006__k141_56381_8 or (SGB_006__k141_31392_2 and SGB_006__k141_56381_8) or (SGB_006__k141_31392_1 and SGB_006__k141_31392_2 and SGB_006__k141_56381_8). Rhea 12332, 12333; MetaNetX MNXR99525.
- Enterochelin [periplasm] + H+ [periplasm] -> Enterochelin [extracellular space] + H+ [cytosol]. Enterochelin transport (secretion periplasm), encoded by SGB_006__k141_51320_8. MetaNetX MNXR99548.
- ATP [cytosol] + Generic ferrioxamine-Fe-III [periplasm] + H2O [cytosol] -> ADP [cytosol] + Generic ferrioxamine-Fe-III [cytosol] + H+ [cytosol] + Phosphate [cytosol]. Ferroxamine transport via ABC system (periplasm), encoded by SGB_006__k141_55319_2 or SGB_006__k141_55319_3 or (SGB_006__k141_18945_2 and SGB_006__k141_18945_3) or (SGB_006__k141_18945_1 and SGB_006__k141_18945_2 and SGB_006__k141_18945_3). MetaNetX MNXR143100.
- FADH2 + 2 Generic ferrioxamine-Fe-III -> FAD + 2 Fe2+ + 2 Ferroxamine minus Fe(3) + 2 H+ in the cytosol. Ferroxamine reductase, encoded by SGB_006__k141_14860_3 or SGB_006__k141_56032_2. MetaNetX MNXR143097.
- Ferroxamine minus Fe(3) [cytosol] + H+ [periplasm] -> Ferroxamine minus Fe(3) [periplasm] + H+ [cytosol]. Ferroxamine (minus Fe3) secretion (to periplasm), no gene assigned. MetaNetX MNXR99555.
- Ferroxamine minus Fe(3) [periplasm] + H+ [periplasm] -> Ferroxamine minus Fe(3) [extracellular space] + H+ [cytosol]. Ferroxamine (minus Fe3) secretion (to extracellular), no gene assigned. MetaNetX MNXR99554.
- 2 Generic ferrioxamine-Fe-III + Reduced FMN -> 2 Fe2+ + 2 Ferroxamine minus Fe(3) + FMN C17H19N4O9P + 2 H+ in the cytosol. Ferroxamine reductase, encoded by SGB_006__k141_14860_3 or SGB_006__k141_56032_2. MetaNetX MNXR143098.
- 2 Generic ferrioxamine-Fe-III + Reduced riboflavin -> 2 Fe2+ + 2 Ferroxamine minus Fe(3) + 2 H+ + Riboflavin C17H20N4O6 in the cytosol. Ferroxamine reductase, encoded by SGB_006__k141_14860_3 or SGB_006__k141_56032_2. MetaNetX MNXR143099.
- Hydrogen sulfide + 2 O2 -> 2 H+ + Sulfate in the cytosol. Hydrogen sulfide oxidation, spontaneous (no gene). MetaNetX MNXR100493.
- H+ [periplasm] + Mercury charged 2 [cytosol] -> H+ [cytosol] + Mercury charged 2 [periplasm]. Mercury (Hg+2) transport out via proton antiport (periplasm), encoded by SGB_006__k141_7540_5. MetaNetX MNXR100624.
- Magnesium [periplasm] -> Magnesium [cytosol]. Magnesium (+2) transport in via diffusion, encoded by SGB_006__k141_31601_1 or SGB_006__k141_6897_8. Rhea 29827, 29828; MetaNetX MNXR101507.
- ATP [cytosol] + H2O [cytosol] + Magnesium [periplasm] -> ADP [cytosol] + H+ [cytosol] + Magnesium [cytosol] + Phosphate [cytosol]. Magnesium (Mg+2) ABC transporter (ubtake, periplasm) (EC 3.6.3.2), encoded by SGB_006__k141_32148_2. Rhea 10260, 10261; MetaNetX MNXR101505.
- H+ [periplasm] + Manganese [cytosol] -> H+ [cytosol] + Manganese [periplasm]. Manganese (Mn+2) transport out via proton antiport (periplasm), encoded by SGB_006__k141_34757_1 or SGB_006__k141_7540_5. MetaNetX MNXR101669.
- ATP [cytosol] + H2O [cytosol] + Molybdate [periplasm] -> ADP [cytosol] + H+ [cytosol] + Molybdate [cytosol] + Phosphate [cytosol]. Molybdate transport via ABC system (periplasm) (EC 3.6.3.29), encoded by SGB_006__k141_33245_5 or (SGB_006__k141_44758_1 and SGB_006__k141_44758_2) or (SGB_006__k141_47639_6 and SGB_006__k141_47639_7) or (SGB_006__k141_19411_2 and SGB_006__k141_47639_6 and SGB_006__k141_47639_7) or (SGB_006__k141_22996_2 and SGB_006__k141_45318_2 and SGB_006__k141_45318_3) or (SGB_006__k141_19411_2 and SGB_006__k141_19411_3 and SGB_006__k141_47639_6 and SGB_006__k141_47639_7). Rhea 22020, 22021; MetaNetX MNXR101689.
- Nitrous oxide [periplasm] <-> Nitrous oxide [cytosol]. Nitrious oxide transport (diffusion), spontaneous (no gene). MetaNetX MNXR101797.
- 3 H+ [periplasm] + 2 Sodium [cytosol] -> 3 H+ [cytosol] + 2 Sodium [periplasm]. Sodium proton antiporter (H:NA is 1.5) (periplasm), encoded by SGB_006__k141_45386_11. Rhea 29247, 29248; MetaNetX MNXR101914.
- 2 H+ [periplasm] + Sodium [cytosol] -> 2 H+ [cytosol] + Sodium [periplasm]. Sodium proton antiporter (H:NA is 2) (periplasm), encoded by SGB_006__k141_57223_3. Rhea 29251, 29252; MetaNetX MNXR101915.
- H+ [periplasm] + Sodium [cytosol] -> H+ [cytosol] + Sodium [periplasm]. Sodium transport out via proton antiport (cytoplasm to periplasm), encoded by SGB_006__k141_26372_7 or SGB_006__k141_29186_5 or SGB_006__k141_53500_2. Rhea 29419, 29420; MetaNetX MNXR101803.
- Ammonium [periplasm] <-> Ammonium [cytosol]. Ammonia reversible transport (periplasm), encoded by SGB_006__k141_10343_3 or SGB_006__k141_1709_1 (can also be spontaneous). Rhea 28747, 28748; MetaNetX MNXR101950.
- Nitric oxide [periplasm] <-> Nitric oxide [cytosol]. NO transport (diffusion), spontaneous (no gene). MetaNetX MNXR101998.
- O2 [periplasm] <-> O2 [cytosol]. O2 transport via diffusion (periplasm), spontaneous (no gene). MetaNetX MNXR102090.
- H+ [periplasm] + Phosphate [periplasm] -> H+ [cytosol] + Phosphate [cytosol]. Phosphate reversible transport via symport (periplasm), encoded by SGB_006__k141_6666_2. Rhea 29939, 29940; MetaNetX MNXR102872.
- ATP [cytosol] + H2O [cytosol] + Phosphate [periplasm] -> ADP [cytosol] + H+ [cytosol] + 2 Phosphate [cytosol]. Phosphate transport via ABC system (uptake, periplasm) (EC 3.6.3.27), encoded by SGB_006__k141_27821_1 and SGB_006__k141_31601_4 and SGB_006__k141_48714_1 and SGB_006__k141_48714_2. Rhea 24440, 24441; MetaNetX MNXR102870.
- ATP [cytosol] + H2O [cytosol] + Selenate [periplasm] -> ADP [cytosol] + H+ [cytosol] + Phosphate [cytosol] + Selenate [cytosol]. Selenatenate transport via ABC system (periplasm), encoded by SGB_006__k141_47639_6 or (SGB_006__k141_19411_2 and SGB_006__k141_47639_6 and SGB_006__k141_47639_7) or (SGB_006__k141_19411_2 and SGB_006__k141_19411_3 and SGB_006__k141_47639_6 and SGB_006__k141_47639_7).
- Menaquinol 8 + Selenate -> H2O + Menaquinone 8 + Selenite in the cytosol. Selenate reductase, encoded by SGB_006__k141_12104_4 or SGB_006__k141_41510_3. Rhea 34939, 34940; MetaNetX MNXR104323.
- 2 H+ [periplasm] + Selenate [periplasm] -> 2 H+ [cytosol] + Selenate [cytosol]. Selenate transport via proton symport (periplasm), encoded by SGB_006__k141_19411_2 and SGB_006__k141_19411_3 and SGB_006__k141_47639_6 and SGB_006__k141_47639_7. MetaNetX MNXR104328.
- ATP [cytosol] + H2O [cytosol] + Selenite [periplasm] -> ADP [cytosol] + H+ [cytosol] + Phosphate [cytosol] + Selenite [cytosol]. Selenite ABC transporter (periplasm), encoded by (SGB_006__k141_19411_2 and SGB_006__k141_47639_6 and SGB_006__k141_47639_7) or (SGB_006__k141_19411_2 and SGB_006__k141_19411_3 and SGB_006__k141_47639_6 and SGB_006__k141_47639_7).
- H+ [periplasm] + Selenite [periplasm] -> H+ [cytosol] + Selenite [cytosol]. Selenite transport via proton symport (periplasm), encoded by SGB_006__k141_19411_2 and SGB_006__k141_19411_3 and SGB_006__k141_47639_6 and SGB_006__k141_47639_7. MetaNetX MNXR104445.
- H+ [periplasm] + Sulfate [periplasm] -> H+ [cytosol] + Sulfate [cytosol]. Sulfate transport in via proton symport (periplasm to cytoplasm), encoded by SGB_006__k141_16355_4 or SGB_006__k141_1986_3 or SGB_006__k141_45719_2. Rhea 28574, 28575; MetaNetX MNXR104466.
- ATP [cytosol] + H2O [cytosol] + Sulfate [periplasm] -> ADP [cytosol] + H+ [cytosol] + Phosphate [cytosol] + Sulfate [cytosol]. Sulfate transport via ABC system (periplasm) (EC 3.6.3.25), encoded by SGB_006__k141_47639_6 or (SGB_006__k141_47639_6 and SGB_006__k141_47639_7) or (SGB_006__k141_19411_2 and SGB_006__k141_47639_6 and SGB_006__k141_47639_7) or (SGB_006__k141_22996_2 and SGB_006__k141_45318_2 and SGB_006__k141_45318_3) or (SGB_006__k141_19411_2 and SGB_006__k141_19411_3 and SGB_006__k141_47639_6 and SGB_006__k141_47639_7). Rhea 10192, 10193; MetaNetX MNXR104655.
- ATP [cytosol] + H2O [cytosol] + Thiosulfate [periplasm] -> ADP [cytosol] + H+ [cytosol] + Phosphate [cytosol] + Thiosulfate [cytosol]. Thiosulfate transport via ABC system (periplasm) (EC 3.6.3.25), encoded by SGB_006__k141_47639_6 or (SGB_006__k141_47639_6 and SGB_006__k141_47639_7) or (SGB_006__k141_19411_2 and SGB_006__k141_47639_6 and SGB_006__k141_47639_7) or (SGB_006__k141_19411_2 and SGB_006__k141_19411_3 and SGB_006__k141_47639_6 and SGB_006__k141_47639_7). Rhea 29871, 29872; MetaNetX MNXR104964.
- Cadmium [cytosol] + H+ [periplasm] -> Cadmium [periplasm] + H+ [cytosol]. Cadmium (Cd+2) transport out via proton antiport (periplasm), encoded by SGB_006__k141_34757_1 or SGB_006__k141_7540_5. Rhea 28739, 28740; MetaNetX MNXR96497.
- Cadmium [periplasm] -> Cadmium [cytosol]. Cadmium (+2) transport in via permease (no H+), no gene assigned. Rhea 28707, 28708; MetaNetX MNXR96499.
- ATP [cytosol] + Co2+ [cytosol] + H2O [cytosol] -> ADP [cytosol] + Co2+ [periplasm] + H+ [cytosol] + Phosphate [cytosol]. Cobalt (Co+2) ABC transporter (periplasm), encoded by SGB_006__k141_211_8 and SGB_006__k141_40778_3. Rhea 32779, 32780; MetaNetX MNXR96819.
- Co2+ [periplasm] -> Co2+ [cytosol]. Cobalt transport in via permease (no H+), encoded by SGB_006__k141_6897_8. Rhea 28578, 28579; MetaNetX MNXR96821.
- Co2+ [cytosol] + H+ [periplasm] -> Co2+ [periplasm] + H+ [cytosol]. Cobalt (Co+2) transport out via proton antiport (periplasm), encoded by SGB_006__k141_34757_1 or SGB_006__k141_7540_5. MetaNetX MNXR96820.
- ATP [cytosol] + Co2+ [periplasm] + H2O [cytosol] -> ADP [cytosol] + Co2+ [cytosol] + H+ [cytosol] + Phosphate [cytosol]. Cobalt II transport via ABC system periplasm I, encoded by SGB_006__k141_211_8 or SGB_006__k141_40625_6 or (SGB_006__k141_211_8 and SGB_006__k141_40778_3). Rhea 32779, 32780; MetaNetX MNXR96862.
- H+ [periplasm] + Potassium [periplasm] -> H+ [cytosol] + Potassium [cytosol]. Potassium transport in via proton symport (periplasm), encoded by SGB_006__k141_11531_5 or SGB_006__k141_11531_6 or (SGB_006__k141_11531_10 and SGB_006__k141_11531_5) or (SGB_006__k141_11531_5 and SGB_006__k141_55194_1) or (SGB_006__k141_11531_10 and SGB_006__k141_11531_5 and SGB_006__k141_55194_1). Rhea 28490, 28491; MetaNetX MNXR100951.
- H+ [periplasm] + Potassium [cytosol] -> H+ [cytosol] + Potassium [periplasm]. Potassium transport out via proton antiport (periplasm), encoded by SGB_006__k141_15654_10 or SGB_006__k141_15654_9 or SGB_006__k141_26372_7 or SGB_006__k141_29763_5 or SGB_006__k141_41185_2 or SGB_006__k141_53500_2 or SGB_006__k141_9335_6. Rhea 29467, 29468; MetaNetX MNXR100939.
- H+ [periplasm] + Nickel [cytosol] -> H+ [cytosol] + Nickel [periplasm]. Nickle (Ni+2) transport out via proton antiport (periplasm), encoded by SGB_006__k141_34757_1 or SGB_006__k141_7540_5. MetaNetX MNXR101956.
- Nickel [periplasm] -> Nickel [cytosol]. Nickel (+2) transport in via permease (no H+), encoded by SGB_006__k141_6897_8. Rhea 29831, 29832; MetaNetX MNXR101958.
- ATP [cytosol] + H2O [cytosol] + Nickel [periplasm] -> ADP [cytosol] + H+ [cytosol] + Nickel [cytosol] + Phosphate [cytosol]. Nickel transport via ABC system (uptake, periplasm) (EC 3.6.3.24), encoded by SGB_006__k141_211_8 and SGB_006__k141_40778_3. Rhea 15557, 15558; MetaNetX MNXR101959.
- H+ [periplasm] + Zinc [cytosol] -> H+ [cytosol] + Zinc [periplasm]. Zinc (Zn+2) transport out via proton antiport (periplasm), encoded by SGB_006__k141_34757_1 or SGB_006__k141_7540_5. Rhea 28839, 28840; MetaNetX MNXR105278.
- ATP [cytosol] + H2O [cytosol] + Zinc [periplasm] -> ADP [cytosol] + H+ [cytosol] + Phosphate [cytosol] + Zinc [cytosol]. Zinc (Zn+2) transport via ABC system (periplasm) (EC 3.6.3.5), encoded by SGB_006__k141_20613_4 or (SGB_006__k141_20613_4 and SGB_006__k141_8964_11). Rhea 29795, 29796; MetaNetX MNXR105281.
Boundary reactions, extracellular space, both ways: Selenite.

Genes: SGB_006__k141_43134_4, SGB_006__k141_26372_7, SGB_006__k141_45418_14, SGB_006__k141_34757_1, SGB_006__k141_7540_5, SGB_006__k141_8746_6, SGB_006__k141_211_8, SGB_006__k141_40778_3, SGB_006__k141_6897_8, SGB_006__k141_8235_1, SGB_006__k141_47448_2, SGB_006__k141_40625_6, SGB_006__k141_41759_10, SGB_006__k141_954_4, SGB_006__k141_12191_11, SGB_006__k141_55319_2, SGB_006__k141_55319_3, SGB_006__k141_18945_2, SGB_006__k141_18945_3, SGB_006__k141_18945_1, SGB_006__k141_56381_8, SGB_006__k141_31392_2, SGB_006__k141_31392_1, SGB_006__k141_34610_3, SGB_006__k141_51320_8, SGB_006__k141_14860_3, SGB_006__k141_56032_2, SGB_006__k141_15683_10, SGB_006__k141_11531_5, SGB_006__k141_11531_6, SGB_006__k141_11531_10, SGB_006__k141_55194_1, SGB_006__k141_15654_10, SGB_006__k141_15654_9, SGB_006__k141_29763_5, SGB_006__k141_41185_2, SGB_006__k141_53500_2, SGB_006__k141_9335_6, SGB_006__k141_31601_1, SGB_006__k141_32148_2, SGB_006__k141_33245_5, SGB_006__k141_44758_1, SGB_006__k141_44758_2, SGB_006__k141_47639_6, SGB_006__k141_47639_7, SGB_006__k141_19411_2, SGB_006__k141_22996_2, SGB_006__k141_45318_2, SGB_006__k141_45318_3, SGB_006__k141_19411_3, SGB_006__k141_45386_11, SGB_006__k141_57223_3, SGB_006__k141_29186_5, SGB_006__k141_10343_3, SGB_006__k141_1709_1, SGB_006__k141_6666_2, SGB_006__k141_27821_1, SGB_006__k141_31601_4, SGB_006__k141_48714_1, SGB_006__k141_48714_2, SGB_006__k141_12104_4, SGB_006__k141_41510_3, SGB_006__k141_16355_4, SGB_006__k141_1986_3, SGB_006__k141_45719_2, SGB_006__k141_20613_4, SGB_006__k141_8964_11

Subsystem: Inorganic Ion Transport and Metabolism